Pyrimidine metabolism in Mycobacterium sp. (strain JLS)
Subsystem of Path2Models BMID000000141250, a genome-scale metabolic model of Mycobacterium sp. (strain JLS). It holds 58 reactions and 81 genes.
The model assigns no subsystems; reactions are grouped by the KEGG pathway of their KEGG reaction, so a group may be only a fragment of its pathway. Arrows are two-way because the pipeline did not curate directions.

- UDP + ADP <=> ATP + UMP(2-) in the intracellular. ATP:UMP phosphotransferase (EC 2.7.4.14, 2.7.4.22, 2.7.4.25, 2.7.4.4), encoded by Mjls_1984 or Mjls_2943 or MetaCyc_GHV3_1995_MONOMER or MetaCyc_GHV3_2957_MONOMER.
- uracil + 5-phosphoribosyl diphosphate <=> diphosphate(3-) + UMP(2-) in the intracellular. UMP:diphosphate phospho-alpha-D-ribosyltransferase (EC 2.4.2.9), encoded by Mjls_1267 or Mjls_2403 or Mjls_5573 or MetaCyc_GHV3_1273_MONOMER or MetaCyc_GHV3_2417_MONOMER or MetaCyc_GHV3_5625_MONOMER.
- orotate + 5-phosphoribosyl diphosphate <=> diphosphate(3-) + orotidine 5'-phosphate(3-) in the intracellular. Orotidine-5'-phosphate:diphosphate phospho-alpha-D-ribosyl-transferase (EC 2.4.2.10), encoded by Mjls_5503 or MetaCyc_GHV3_5555_MONOMER.
- H(+) + orotidine 5'-phosphate(3-) <=> CO(2) + UMP(2-) in the intracellular. orotidine-5'-phosphate carboxy-lyase (UMP-forming) (EC 4.1.1.23), encoded by Mjls_2409 or MetaCyc_GHV3_2423_MONOMER.
- H(+) + diphosphate(3-) + UMP(2-) <=> UTP (3-) + H2O in the intracellular. Uridine triphosphate pyrophosphohydrolase (EC 3.1.3.31, 3.1.4.1, 3.6.1.19, 3.6.1.23, 3.6.1.8, 3.6.1.9), encoded by Mjls_3829 or Mjls_4623.
- diphosphate(3-) + A 3'-phosphopolynucleotide <=> UTP (3-) + A 3'-phosphopolynucleotide in the intracellular. UTP:RNA uridylyltransferase (EC 2.7.7.48, 2.7.7.52, 2.7.7.6), encoded by Mjls_0997 or Mjls_0998 or Mjls_1142 or Mjls_2412.
- UDP + A 3'-phosphopolynucleotide <=> A 3'-phosphopolynucleotide + phosphate in the intracellular. polyribonucleotide:phosphate uridylyltransferase (EC 2.7.7.8), encoded by Mjls_2083.
- A 3'-phosphopolynucleotide + CTP(3-) <=> diphosphate(3-) + A 3'-phosphopolynucleotide in the intracellular. CTP:RNA cytidylyltransferase (DNA-directed) (EC 2.7.7.48, 2.7.7.6), encoded by Mjls_0997 or Mjls_0998 or Mjls_1142 or Mjls_2412.
- CDP + A 3'-phosphopolynucleotide <=> A 3'-phosphopolynucleotide + phosphate in the intracellular. polyribonucleotide:phosphate cytidylyltransferase (EC 2.7.7.8), encoded by Mjls_2083.
- diphosphate(3-) + DNA <=> dCTP(3-) + DNA in the intracellular. Deoxycytidine triphosphate:DNA deoxynucleotidyltransferase (DNA-directed) (EC 2.7.7.7), encoded by Mjls_0002 or Mjls_3026 or Mjls_3107 or Mjls_3300 or Mjls_3523 or Mjls_5180 or Mjls_5268 or Mjls_5277.
- H(+) + ATP + dCDP <=> dCTP(3-) + ADP in the intracellular. ATP:dCDP phosphotransferase (EC 2.7.4.6), encoded by Mjls_3557 or MetaCyc_GHV3_3582_MONOMER.
- H(+) + H2O + dCTP(3-) <=> NH4(+) + dUTP(3-) in the intracellular. dCTP aminohydrolase (EC 3.5.4.13, 3.5.4.14), encoded by Mjls_0417 or MetaCyc_GHV3_421_MONOMER.
- H2O + dUTP(3-) <=> H(+) + diphosphate(3-) + dUMP in the intracellular. dUTP nucleotidohydrolase (EC 3.6.1.19, 3.6.1.23), encoded by Mjls_2180 or Mjls_3829 or Mjls_4623 or MetaCyc_GHV3_2191_MONOMER.
- H(+) + (6R)-5,10-methylenetetrahydrofolate + dUMP + NADPH <=> dTMP + NADP(+) + (6S)-5,6,7,8-tetrahydrofolate in the intracellular. 5,10-methylenetetrahydrofolate,NADPH:dUMP C-methyltransferase (EC 2.1.1.148), encoded by Mjls_2102 or MetaCyc_GHV3_2113_MONOMER.
- (6R)-5,10-methylenetetrahydrofolate + dUMP <=> dTMP + dihydrofolate(2-) in the intracellular. 5,10-Methylenetetrahydrofolate:dUMP C-methyltransferase (EC 2.1.1.45), encoded by Mjls_2099 or MetaCyc_GHV3_2110_MONOMER.
- dTDP + ADP <=> dTMP + ATP in the intracellular. ATP:dTMP phosphotransferase (EC 2.7.4.12, 2.7.4.9), encoded by Mjls_1380 or MetaCyc_GHV3_1386_MONOMER.
- H(+) + dTMP + ADP <=> ATP + thymidine in the intracellular. ATP:thymidine 5'-phosphotransferase (EC 2.7.1.21), no gene assigned.
- thymidine + phosphate <=> thymine + 2-deoxy-alpha-D-ribose 1-phosphate(2-) in the intracellular. thymidine:phosphate deoxy-alpha-D-ribosyltransferase (EC 2.4.2.2, 2.4.2.4), encoded by Mjls_1258 or MetaCyc_GHV3_1264_MONOMER.
- 2'-deoxyuridine + phosphate <=> uracil + 2-deoxy-alpha-D-ribose 1-phosphate(2-) in the intracellular. deoxyuridine:orthophosphate 2-deoxy-D-ribosyltransferase (EC 2.4.2.1, 2.4.2.2, 2.4.2.23, 2.4.2.4), encoded by Mjls_1271 or Mjls_1258.
- H(+) + H2O + cytosine <=> NH4(+) + uracil in the intracellular. Cytosine aminohydrolase (EC 3.5.4.1), encoded by Mjls_3606.
- H(+) + H2O + CTP(3-) <=> UTP (3-) + NH4(+) in the intracellular. CTP aminohydrolase (EC 3.5.4.13), encoded by Mjls_0417.
- 2 H(+) + CTP(3-) + ADP + phosphate <=> UTP (3-) + NH4(+) + ATP in the intracellular. UTP:ammonia ligase (ADP-forming) (EC 6.3.4.2), encoded by Mjls_2959.
- H(+) + H2O + cytidine <=> NH4(+) + uridine in the intracellular. Cytidine aminohydrolase (EC 3.5.4.5), encoded by Mjls_1257 or MetaCyc_GHV3_1263_MONOMER.
- H(+) + H2O + 2'-deoxycytidine <=> NH4(+) + 2'-deoxyuridine in the intracellular. Deoxycytidine aminohydrolase (EC 3.5.4.14, 3.5.4.5), encoded by Mjls_1257.
- H(+) + H2O + 5-methylcytosine <=> NH4(+) + thymine in the intracellular. 5-Methylcytosine aminohydrolase (EC 3.5.4.1), encoded by Mjls_3606.
- H(+) + H2O + (Z)-3-aminoacrylate <=> NH4(+) + 3-oxopropanoate in the intracellular. R09983 (EC 3.5.1.-), no gene assigned.
- H(+) + 3-oxopropanoate + NADPH <=> NADP(+) + 3-hydroxypropanoate in the intracellular. 3-hydroxypropionate:NADP+ oxidoreductase (EC 1.1.1.-, 1.1.1.298), no gene assigned.
- H(+) + thioredoxin disulfide + NADPH <=> thioredoxin + NADP(+) in the intracellular. NADPH:oxidized-thioredoxin oxidoreductase (EC 1.6.4.5, 1.8.1.9), encoded by Mjls_1097 or Mjls_5778 or MetaCyc_GHV3_5831_MONOMER or MetaCyc_GHV3_1104_MONOMER.
- thioredoxin + UDP <=> thioredoxin disulfide + H2O + dUDP in the intracellular. 2'-Deoxyuridine 5'-diphosphate:oxidized-thioredoxin 2'-oxidoreductase (EC 1.17.4.1), encoded by Mjls_1113 or Mjls_1798 or Mjls_1809 or Mjls_4441 or MetaCyc_GHV3_1805_MONOMER or MetaCyc_GHV3_1807_MONOMER or MetaCyc_GHV3_1818_MONOMER or MetaCyc_GHV3_4476_MONOMER.
- H(+) + ATP + dUDP <=> dUTP(3-) + ADP in the intracellular. ATP:dUDP phosphotransferase (EC 2.7.4.6), encoded by Mjls_3557.
- dUDP + ADP <=> dUMP + ATP in the intracellular. ATP:dUMP phosphotransferase (EC 2.7.4.14, 2.7.4.22, 2.7.4.25, 2.7.4.4, 2.7.4.9, 2.7.4.-), encoded by Mjls_1380.
- H(+) + H2O + dCMP(2-) <=> NH4(+) + dUMP in the intracellular. dCMP aminohydrolase (EC 3.5.4.12, 3.5.4.14), encoded by MetaCyc_GHV3_2811_MONOMER or MetaCyc_GHV3_3633_MONOMER.
- thioredoxin + CDP <=> thioredoxin disulfide + H2O + dCDP in the intracellular. 2'-Deoxycytidine diphosphate:oxidized-thioredoxin 2'-oxidoreductase (EC 1.17.4.1), encoded by Mjls_1113 or Mjls_1798 or Mjls_1809 or Mjls_4441 or MetaCyc_GHV3_1120_MONOMER.
- dCDP + ADP <=> dCMP(2-) + ATP in the intracellular. ATP:dCMP phosphotransferase (EC 2.7.4.14, 2.7.4.25, 2.7.4.-), encoded by Mjls_2943 or MetaCyc_GHV3_2957_MONOMER.
- H2O + dCDP <=> H(+) + dCMP(2-) + phosphate in the intracellular. dCDP nucleotidohydrolase (EC 3.6.1.12, 3.6.1.15, 3.6.1.19, 3.6.1.6, 3.6.1.9), encoded by Mjls_2943.
- uridine + phosphate <=> uracil + alpha-D-ribose 1-phosphate(2-) in the intracellular. Uridine:phosphate alpha-D-ribosyltransferase (EC 2.4.2.2, 2.4.2.3), no gene assigned.
- H2O + pseudouridine 5'-phosphate(2-) <=> uracil + D-ribose 5-phosphate in the intracellular. uracil hydro-lyase (adding D-ribose 5-phosphate;pseudouridine-5'-phosphate-forming) (EC 3.2.-.-, 4.2.1.70), encoded by MetaCyc_GHV3_2089_MONOMER.
- H(+) + (Z)-3-ureidoacrylate peracid + flavin mononucleotide <=> uracil + FMNH2 + dioxygen in the intracellular. uracil,FMNH2:oxygen oxidoreductase (uracil hydroxylating, ring-opening) (EC 1.14.99.46), no gene assigned.
- H(+) + uridine + GTP <=> H(+) + GDP(2-) + UMP(2-) in the intracellular. GTP:uridine 5'-phosphotransferase (EC 2.7.1.48), encoded by MetaCyc_GHV3_1729_MONOMER.
- H(+) + cytidine + GTP <=> H(+) + GDP(2-) + CMP in the intracellular. GTP:cytidine 5'-phosphotransferase (EC 2.7.1.-, 2.7.1.48), no gene assigned.
- H(+) + ADP + UMP(2-) <=> uridine + ATP in the intracellular. ATP:uridine 5'-phosphotransferase (EC 2.7.1.48), encoded by MetaCyc_GHV3_1729_MONOMER.
- H(+) + UDP + ATP <=> UTP (3-) + ADP in the intracellular. ATP:UDP phosphotransferase (EC 2.7.4.6), encoded by Mjls_3557 or MetaCyc_GHV3_3582_MONOMER.
- 2 H(+) + CTP(3-) + ADP + L-glutamate + phosphate <=> UTP (3-) + H2O + ATP + L-glutamine zwitterion in the intracellular. UTP:L-glutamine amido-ligase (ADP-forming) (EC 6.3.4.2), encoded by Mjls_2959 or MetaCyc_GHV3_2973_MONOMER.
- H2O + 2 ATP + L-glutamine zwitterion + bicarbonate <=> 2 H(+) + carbamoyl phosphate(2-) + 2 ADP + L-glutamate + phosphate in the intracellular. hydrogen-carbonate:L-glutamine amido-ligase (ADP-forming, carbamate-phosphorylating) (EC 6.3.5.5), encoded by Mjls_2407 or Mjls_2408 or MetaCyc_GHV3_1331_MONOMER or MetaCyc_GHV3_3234_MONOMER or MetaCyc_GHV3_3663_MONOMER or MetaCyc_GHV3_2421_MONOMER or MetaCyc_GHV3_2422_MONOMER.
- H(+) + N-carbamoyl-L-aspartate(2-) + phosphate <=> carbamoyl phosphate(2-) + L-aspartate(1-) in the intracellular. carbamoyl-phosphate:L-aspartate carbamoyltransferase (EC 2.1.3.2), encoded by Mjls_2404 or MetaCyc_GHV3_2418_MONOMER.
- diphosphate(3-) + DNA <=> dTTP(3-) + DNA in the intracellular. deoxythymidine triphosphate:DNA deoxynucleotidyltransferase (DNA-directed) (EC 2.7.7.7), encoded by Mjls_0002 or Mjls_3026 or Mjls_3107 or Mjls_3300 or Mjls_3523 or Mjls_5180 or Mjls_5268 or Mjls_5277.
- H(+) + dTDP + ATP <=> dTTP(3-) + ADP in the intracellular. ATP:dTDP phosphotransferase (EC 2.7.4.6), encoded by Mjls_3557 or MetaCyc_GHV3_3582_MONOMER.
- orotate + succinate(2-) <=> (S)-dihydroorotate + fumarate(2-) in the intracellular. (S)-dihydroorotate:fumarate oxidoreductase (EC 1.3.98.1), encoded by Mjls_3174 or Mjls_5232 or MetaCyc_GHV3_3193_MONOMER or MetaCyc_GHV3_5278_MONOMER.
- H2O + (S)-dihydroorotate <=> H(+) + N-carbamoyl-L-aspartate(2-) in the intracellular. (S)-dihydroorotate amidohydrolase (EC 3.5.2.3), encoded by Mjls_2405 or MetaCyc_GHV3_2419_MONOMER.
- orotate + a quinol <=> a quinone + (S)-dihydroorotate in the intracellular. (S)-dihydroorotate:quinone oxidoreductase (EC 1.3.5.2), encoded by Mjls_3174 or Mjls_5232.
- H(+) + NADH(2-) + orotate <=> (S)-dihydroorotate + NAD(+) in the intracellular. (S)-dihydroorotate:NAD+ oxidoreductase (EC 1.3.1.14, 1.3.3.2, 1.3.99.11), encoded by Mjls_3174 or Mjls_5232 or MetaCyc_GHV3_3193_MONOMER or MetaCyc_GHV3_5278_MONOMER.
- H2O + (Z)-3-ureidoacrylate + NAD(+) <=> NADH(2-) + (Z)-3-ureidoacrylate peracid in the intracellular. R09981, no gene assigned.
- H2O + (Z)-3-ureidoacrylate peracid <=> H(+) + (Z)-3-aminoperacrylic acid + carbamate in the intracellular. (Z)-3-ureidoacrylate-peracid amidohydrolase (EC 3.5.1.-, 3.5.1.110), no gene assigned.
- H(+) + pseudouridine 5'-phosphate(2-) + ADP <=> ATP + pseudouridine in the intracellular. ATP:pseudouridine 5'-phosphotransferase (EC 2.7.1.83), no gene assigned.
- H(+) + CMP + ADP <=> ATP + cytidine in the intracellular. ATP:cytidine 5'-phosphotransferase (EC 2.7.1.-, 2.7.1.48, 2.7.1.76), no gene assigned.
- H(+) + CDP + ATP <=> CTP(3-) + ADP in the intracellular. ATP:CDP phosphotransferase (EC 2.7.4.3, 2.7.4.6), encoded by Mjls_3557 or MetaCyc_GHV3_3582_MONOMER.
- H2O + CTP(3-) <=> H(+) + CDP + phosphate in the intracellular. CTP phosphohydrolase (EC 3.1.3.2, 3.1.3.8, 3.1.4.16, 3.1.4.37, 3.6.1.15, 3.6.1.28, 3.6.1.3, 3.6.1.5, 3.6.1.6, 3.6.1.9, 3.6.3.44, 3.6.4.1, 3.6.4.12, 3.6.4.13, 3.6.4.2, 3.6.4.8, 3.6.4.9), no gene assigned.
- CDP + ADP <=> ATP + CMP in the intracellular. ATP:CMP phosphotransferase (EC 2.7.4.14, 2.7.4.25, 2.7.4.3), encoded by Mjls_2943 or MetaCyc_GHV3_2957_MONOMER.

Genes: Mjls_1113, Mjls_1798, Mjls_1809, Mjls_4441, MetaCyc_GHV3_1805_MONOMER, MetaCyc_GHV3_1807_MONOMER, MetaCyc_GHV3_1818_MONOMER, MetaCyc_GHV3_4476_MONOMER, Mjls_1984, Mjls_2943, MetaCyc_GHV3_1995_MONOMER, MetaCyc_GHV3_2957_MONOMER, Mjls_2102, MetaCyc_GHV3_2113_MONOMER, Mjls_2407, Mjls_2408, MetaCyc_GHV3_1331_MONOMER, MetaCyc_GHV3_3234_MONOMER, MetaCyc_GHV3_3663_MONOMER, MetaCyc_GHV3_2421_MONOMER, MetaCyc_GHV3_2422_MONOMER, Mjls_2404, MetaCyc_GHV3_2418_MONOMER, Mjls_2405, MetaCyc_GHV3_2419_MONOMER, Mjls_3174, Mjls_5232, MetaCyc_GHV3_3193_MONOMER, MetaCyc_GHV3_5278_MONOMER, Mjls_5503, MetaCyc_GHV3_5555_MONOMER, Mjls_2083, Mjls_0997, Mjls_0998, Mjls_1142, Mjls_2412, Mjls_3557, MetaCyc_GHV3_3582_MONOMER, Mjls_0417, Mjls_2959, MetaCyc_GHV3_2973_MONOMER, Mjls_1267, Mjls_2403, Mjls_5573, MetaCyc_GHV3_1273_MONOMER, MetaCyc_GHV3_2417_MONOMER, MetaCyc_GHV3_5625_MONOMER, Mjls_1257, MetaCyc_GHV3_1263_MONOMER, Mjls_3606, Mjls_1097, Mjls_5778, MetaCyc_GHV3_5831_MONOMER, MetaCyc_GHV3_1104_MONOMER, MetaCyc_GHV3_1120_MONOMER, MetaCyc_GHV3_421_MONOMER, Mjls_0002, Mjls_3026, Mjls_3107, Mjls_3300, Mjls_3523, Mjls_5180, Mjls_5268, Mjls_5277, Mjls_2180, Mjls_3829, Mjls_4623, MetaCyc_GHV3_2191_MONOMER, Mjls_1380, Mjls_1271, Mjls_1258, Mjls_2099, MetaCyc_GHV3_2110_MONOMER, MetaCyc_GHV3_1386_MONOMER, MetaCyc_GHV3_1264_MONOMER, Mjls_2409, MetaCyc_GHV3_2423_MONOMER, MetaCyc_GHV3_2089_MONOMER, MetaCyc_GHV3_2811_MONOMER, MetaCyc_GHV3_3633_MONOMER, MetaCyc_GHV3_1729_MONOMER